One subsystem of ecModel_batch (SysBioChalmers/EnzymeConstrained_humanModels), a genome-scale metabolic model of Homo sapiens: 919 reactions and 56 genes (part 5 of 6).

reaction | equation | compartment | EC | gene rule | PMID
Beta Oxidation of Long Chain Fatty Acid (No2) | 1.5288e-07 prot_Q08426 [extracellular] + 1.5288e-07 prot_Q15067 [extracellular] + 1.5288e-07 prot_P09110 [extracellular] + pmet_FAOXC180x [peroxisome] -> acetyl-CoA [peroxisome] + H+ [peroxisome] + H2O2 [peroxisome] + NADH [peroxisome] + palmitoyl-CoA [peroxisome] | several | - | ACAA1 and EHHADH and ACOX1 | -
Beta Oxidation of Long Chain Fatty Acid (No2) | 1.5288e-07 prot_Q08426 [extracellular] + 1.5288e-07 prot_Q15067 [extracellular] + 1.5288e-07 prot_P09110 [extracellular] + pmet_FAOXC200180x [peroxisome] -> acetyl-CoA [peroxisome] + H+ [peroxisome] + H2O2 [peroxisome] + NADH [peroxisome] + stearoyl-CoA [peroxisome] | several | - | ACAA1 and EHHADH and ACOX1 | -
Beta Oxidation of Long Chain Fatty Acid (No2) | 3.0575e-07 prot_Q08426 [extracellular] + 3.0575e-07 prot_Q15067 [extracellular] + 3.0575e-07 prot_P09110 [extracellular] + pmet_FAOXC240200x [peroxisome] -> 2 acetyl-CoA [peroxisome] + eicosanoyl-CoA [peroxisome] + 2 H+ [peroxisome] + 2 H2O2 [peroxisome] + 2 NADH [peroxisome] | several | - | ACAA1 and EHHADH and ACOX1 | -
Fatty Acid Beta Oxidation (C24->C22), Peroxisomal (No1) | CoA [peroxisome] + H2O [peroxisome] + NAD+ [peroxisome] + O2 [peroxisome] + tetracosanoyl-CoA [peroxisome] + 1.5288e-07 prot_Q08426 [extracellular] + 1.5288e-07 prot_Q15067 [extracellular] + 1.5288e-07 prot_P09110 [extracellular] + 1.5288e-07 prot_P51659 [extracellular] -> acetyl-CoA [peroxisome] + docosanoyl-CoA [peroxisome] + H+ [peroxisome] + H2O2 [peroxisome] + NADH [peroxisome] | several | - | ACAA1 and EHHADH and HSD17B4 and ACOX1 | -
Fatty Acid Beta Oxidation (C22->C20), Peroxisomal (No1) | CoA [peroxisome] + docosanoyl-CoA [peroxisome] + H2O [peroxisome] + NAD+ [peroxisome] + O2 [peroxisome] + 1.5288e-07 prot_Q08426 [extracellular] + 1.5288e-07 prot_Q15067 [extracellular] + 1.5288e-07 prot_P09110 [extracellular] + 1.5288e-07 prot_P51659 [extracellular] -> acetyl-CoA [peroxisome] + eicosanoyl-CoA [peroxisome] + H+ [peroxisome] + H2O2 [peroxisome] + NADH [peroxisome] | several | - | ACAA1 and EHHADH and HSD17B4 and ACOX1 | -
Beta Oxidation of Long Chain Fatty Acid (No2) | 1.5288e-07 prot_Q08426 [extracellular] + 1.5288e-07 prot_Q15067 [extracellular] + 1.5288e-07 prot_P09110 [extracellular] + pmet_FAOXC260240x [peroxisome] -> acetyl-CoA [peroxisome] + H+ [peroxisome] + H2O2 [peroxisome] + NADH [peroxisome] + tetracosanoyl-CoA [peroxisome] | several | - | ACAA1 and EHHADH and ACOX1 | -
Lecithin-Cholesterol Acyltransferase (No1) | cholesterol + PC-LD pool + 3.3102e-06 prot_P04180 -> cholesterol-ester pool + 2-lysolecithin pool | extracellular | - | LCAT | -
Peroxisomal Lumped Long Chain Fatty Acid Oxidation (No1) | 3 CoA [peroxisome] + 3 H2O [peroxisome] + 3 NAD+ [peroxisome] + 2 O2 [peroxisome] + Pristanoyl Coenzyme A [peroxisome] + 4.5863e-07 prot_O15254 [extracellular] + 4.5863e-07 prot_Q08426 [extracellular] + 4.5863e-07 prot_P09110 [extracellular] + 4.5863e-07 prot_P51659 [extracellular] -> acetyl-CoA [peroxisome] + 5 H+ [peroxisome] + 2 H2O2 [peroxisome] + 3 NADH [peroxisome] + 2 propanoyl-CoA [peroxisome] + 4,8-Dimethylnonanoyl Coenzyme A [peroxisome] | several | - | ACAA1 and ACOX3 and EHHADH and HSD17B4 | -
Peroxisomal Acyl Coenzyme A Thioesterase (No1) | H2O [peroxisome] + Pristanoyl Coenzyme A [peroxisome] + 8.4175e-07 prot_P49753 [extracellular] -> CoA [peroxisome] + H+ [peroxisome] + pristanic acid [peroxisome] | several | - | ACOT2 | -
Long-Chain-Fatty-Acid- Coenzyme A Ligase (arm) | ATP + CoA + pristanic acid -> pmet_RE3074X | peroxisome | - | ACSL4 or ACSL3 or ACSL1 or ACSL5 | -
Long-Chain-Fatty-Acid- Coenzyme A Ligase (No1) | 0.0095785 prot_O60488 [extracellular] + pmet_RE3074X [peroxisome] -> (2S)-pristanoyl-CoA [peroxisome] + AMP [peroxisome] + PPi [peroxisome] | several | - | ACSL4 | -
Long-Chain-Fatty-Acid- Coenzyme A Ligase (reversible) (arm) | (2S)-pristanoyl-CoA + AMP + PPi -> pmet_RE3074X_REV | peroxisome | - | ACSL4 or ACSL3 or ACSL1 or ACSL5 | -
Long-Chain-Fatty-Acid- Coenzyme A Ligase (reversible) (No1) | 0.00023148 prot_O60488 [extracellular] + pmet_RE3074X_REV [peroxisome] -> ATP [peroxisome] + CoA [peroxisome] + pristanic acid [peroxisome] | several | - | ACSL4 | -
Long-Chain-Fatty-Acid- Coenzyme A Ligase (reversible) (No2) | 0.00023148 prot_O95573 [extracellular] + pmet_RE3074X_REV [peroxisome] -> ATP [peroxisome] + CoA [peroxisome] + pristanic acid [peroxisome] | several | - | ACSL3 | -
Long-Chain-Fatty-Acid- Coenzyme A Ligase (reversible) (No3) | 0.00023148 prot_P33121 [extracellular] + pmet_RE3074X_REV [peroxisome] -> ATP [peroxisome] + CoA [peroxisome] + pristanic acid [peroxisome] | several | - | ACSL1 | -
Long-Chain-Fatty-Acid- Coenzyme A Ligase (reversible) (No4) | 0.00023148 prot_Q9ULC5 [extracellular] + pmet_RE3074X_REV [peroxisome] -> ATP [peroxisome] + CoA [peroxisome] + pristanic acid [peroxisome] | several | - | ACSL5 | -
Long-Chain-Fatty-Acid- Coenzyme A Ligase (No2) | 0.0095785 prot_O95573 [extracellular] + pmet_RE3074X [peroxisome] -> (2S)-pristanoyl-CoA [peroxisome] + AMP [peroxisome] + PPi [peroxisome] | several | - | ACSL3 | -
Long-Chain-Fatty-Acid- Coenzyme A Ligase (No3) | 0.0095785 prot_P33121 [extracellular] + pmet_RE3074X [peroxisome] -> (2S)-pristanoyl-CoA [peroxisome] + AMP [peroxisome] + PPi [peroxisome] | several | - | ACSL1 | -
Long-Chain-Fatty-Acid- Coenzyme A Ligase (No4) | 0.0095785 prot_Q9ULC5 [extracellular] + pmet_RE3074X [peroxisome] -> (2S)-pristanoyl-CoA [peroxisome] + AMP [peroxisome] + PPi [peroxisome] | several | - | ACSL5 | -
Peroxisomal Acyl Coenzyme A Thioesterase (No1) | H2O [peroxisome] + phytanoyl-CoA [peroxisome] + 8.4175e-07 prot_P49753 [extracellular] -> CoA [peroxisome] + H+ [peroxisome] + Phytanate [peroxisome] | several | - | ACOT2 | -
Long-Chain-Fatty-Acid---Coa Ligase (arm) | ATP + CoA + palmitolate -> pmet_r1251 | endoplasmic reticulum | - | ACSL4 or ACSL3 or ACSL1 or ACSL5 | -
Long-Chain-Fatty-Acid---Coa Ligase (No1) | 0.0095785 prot_O60488 [extracellular] + pmet_r1251 [endoplasmic reticulum] -> AMP [endoplasmic reticulum] + PPi [endoplasmic reticulum] + (2E)-hexadecenoyl-CoA [endoplasmic reticulum] | several | - | ACSL4 | -
Long-Chain-Fatty-Acid---Coa Ligase (No2) | 0.0095785 prot_O95573 [extracellular] + pmet_r1251 [endoplasmic reticulum] -> AMP [endoplasmic reticulum] + PPi [endoplasmic reticulum] + (2E)-hexadecenoyl-CoA [endoplasmic reticulum] | several | - | ACSL3 | -
Long-Chain-Fatty-Acid---Coa Ligase (No3) | 0.0095785 prot_P33121 [extracellular] + pmet_r1251 [endoplasmic reticulum] -> AMP [endoplasmic reticulum] + PPi [endoplasmic reticulum] + (2E)-hexadecenoyl-CoA [endoplasmic reticulum] | several | - | ACSL1 | -
Long-Chain-Fatty-Acid---Coa Ligase (No4) | 0.0095785 prot_Q9ULC5 [extracellular] + pmet_r1251 [endoplasmic reticulum] -> AMP [endoplasmic reticulum] + PPi [endoplasmic reticulum] + (2E)-hexadecenoyl-CoA [endoplasmic reticulum] | several | - | ACSL5 | -
Long-Chain-Fatty-Acid---Coa Ligase (arm) | ATP + CoA + palmitolate -> pmet_r1252 | cytosol | - | ACSL4 or ACSL3 or ACSL1 or ACSL5 | -
Long-Chain-Fatty-Acid---Coa Ligase (No1) | 0.0095785 prot_O60488 [extracellular] + pmet_r1252 [cytosol] -> AMP [cytosol] + PPi [cytosol] + (2E)-hexadecenoyl-CoA [cytosol] | several | - | ACSL4 | -
Long-Chain-Fatty-Acid---Coa Ligase (No2) | 0.0095785 prot_O95573 [extracellular] + pmet_r1252 [cytosol] -> AMP [cytosol] + PPi [cytosol] + (2E)-hexadecenoyl-CoA [cytosol] | several | - | ACSL3 | -
Long-Chain-Fatty-Acid---Coa Ligase (No3) | 0.0095785 prot_P33121 [extracellular] + pmet_r1252 [cytosol] -> AMP [cytosol] + PPi [cytosol] + (2E)-hexadecenoyl-CoA [cytosol] | several | - | ACSL1 | -
Long-Chain-Fatty-Acid---Coa Ligase (No4) | 0.0095785 prot_Q9ULC5 [extracellular] + pmet_r1252 [cytosol] -> AMP [cytosol] + PPi [cytosol] + (2E)-hexadecenoyl-CoA [cytosol] | several | - | ACSL5 | -
Long-Chain-Fatty-Acid---Coa Ligase (arm) | ATP + CoA + 8 H+ + stearidonic acid -> pmet_r1253 | endoplasmic reticulum | - | ACSL4 or ACSL3 or ACSL1 or ACSL5 | -
Long-Chain-Fatty-Acid---Coa Ligase (No1) | 0.0095785 prot_O60488 [extracellular] + pmet_r1253 [endoplasmic reticulum] -> AMP [endoplasmic reticulum] + PPi [endoplasmic reticulum] + stearoyl-CoA [endoplasmic reticulum] | several | - | ACSL4 | -
Long-Chain-Fatty-Acid---Coa Ligase (No2) | 0.0095785 prot_O95573 [extracellular] + pmet_r1253 [endoplasmic reticulum] -> AMP [endoplasmic reticulum] + PPi [endoplasmic reticulum] + stearoyl-CoA [endoplasmic reticulum] | several | - | ACSL3 | -
Long-Chain-Fatty-Acid---Coa Ligase (No3) | 0.0095785 prot_P33121 [extracellular] + pmet_r1253 [endoplasmic reticulum] -> AMP [endoplasmic reticulum] + PPi [endoplasmic reticulum] + stearoyl-CoA [endoplasmic reticulum] | several | - | ACSL1 | -
Long-Chain-Fatty-Acid---Coa Ligase (No4) | 0.0095785 prot_Q9ULC5 [extracellular] + pmet_r1253 [endoplasmic reticulum] -> AMP [endoplasmic reticulum] + PPi [endoplasmic reticulum] + stearoyl-CoA [endoplasmic reticulum] | several | - | ACSL5 | -
Long-Chain-Fatty-Acid---Coa Ligase (arm) | ATP + CoA + linolenate -> pmet_r1259 | endoplasmic reticulum | - | ACSL4 or ACSL3 or ACSL1 or ACSL5 | -
Long-Chain-Fatty-Acid---Coa Ligase (No1) | 0.0095785 prot_O60488 [extracellular] + pmet_r1259 [endoplasmic reticulum] -> AMP [endoplasmic reticulum] + gamma-linolenoyl-CoA [endoplasmic reticulum] + PPi [endoplasmic reticulum] | several | - | ACSL4 | -
Long-Chain-Fatty-Acid---Coa Ligase (No2) | 0.0095785 prot_O95573 [extracellular] + pmet_r1259 [endoplasmic reticulum] -> AMP [endoplasmic reticulum] + gamma-linolenoyl-CoA [endoplasmic reticulum] + PPi [endoplasmic reticulum] | several | - | ACSL3 | -
Long-Chain-Fatty-Acid---Coa Ligase (No3) | 0.0095785 prot_P33121 [extracellular] + pmet_r1259 [endoplasmic reticulum] -> AMP [endoplasmic reticulum] + gamma-linolenoyl-CoA [endoplasmic reticulum] + PPi [endoplasmic reticulum] | several | - | ACSL1 | -
Long-Chain-Fatty-Acid---Coa Ligase (No4) | 0.0095785 prot_Q9ULC5 [extracellular] + pmet_r1259 [endoplasmic reticulum] -> AMP [endoplasmic reticulum] + gamma-linolenoyl-CoA [endoplasmic reticulum] + PPi [endoplasmic reticulum] | several | - | ACSL5 | -
Long-Chain-Acyl Coenzyme A Dehydrogenase (arm) | 3-oxooleoyl-CoA + CoA -> pmet_r1481 | mitochondria | - | (HADHB and ACAA2) or (ACAA1 and HADHB) | -
Long-Chain-Acyl Coenzyme A Dehydrogenase (No1) | 1.8769e-05 prot_P42765 [extracellular] + 1.8769e-05 prot_P55084 [extracellular] + pmet_r1481 [mitochondria] -> acetyl-CoA [mitochondria] + palmitoleoyl-CoA [mitochondria] | several | - | HADHB and ACAA2 | -
Long-Chain-Acyl Coenzyme A Dehydrogenase (No2) | 1.8769e-05 prot_P55084 [extracellular] + 1.8769e-05 prot_P09110 [extracellular] + pmet_r1481 [mitochondria] -> acetyl-CoA [mitochondria] + palmitoleoyl-CoA [mitochondria] | several | - | ACAA1 and HADHB | -
Long-Chain-Fatty-Acid- Coenzyme A Ligase (arm) | ATP + CoA + palmitolate -> pmet_RE2912M | mitochondria | - | ACSL4 or ACSL3 or ACSL1 or ACSL5 | -
Long-Chain-Fatty-Acid- Coenzyme A Ligase (No1) | 0.0095785 prot_O60488 [extracellular] + pmet_RE2912M [mitochondria] -> AMP [mitochondria] + palmitoleoyl-CoA [mitochondria] + PPi [mitochondria] | several | - | ACSL4 | -
Long-Chain-Fatty-Acid- Coenzyme A Ligase (No2) | 0.0095785 prot_O95573 [extracellular] + pmet_RE2912M [mitochondria] -> AMP [mitochondria] + palmitoleoyl-CoA [mitochondria] + PPi [mitochondria] | several | - | ACSL3 | -
Long-Chain-Fatty-Acid- Coenzyme A Ligase (No3) | 0.0095785 prot_P33121 [extracellular] + pmet_RE2912M [mitochondria] -> AMP [mitochondria] + palmitoleoyl-CoA [mitochondria] + PPi [mitochondria] | several | - | ACSL1 | -
Long-Chain-Fatty-Acid- Coenzyme A Ligase (No4) | 0.0095785 prot_Q9ULC5 [extracellular] + pmet_RE2912M [mitochondria] -> AMP [mitochondria] + palmitoleoyl-CoA [mitochondria] + PPi [mitochondria] | several | - | ACSL5 | -
Acyl Coenzyme A Oxidase (No1) | cis,cis-myristo-5,8-dienoyl-CoA [mitochondria] + O2 [mitochondria] + 12.8601 prot_Q15067 [extracellular] -> H2O2 [mitochondria] + trans-2-cis,cis-5,8-tetradecatrienoyl-CoA [mitochondria] | several | - | ACOX1 | -
RE3110R (arm) | (6Z,9Z,12Z,15Z)-octadecatetraenoyl-CoA + H+ + malonyl-CoA -> pmet_RE3110R | endoplasmic reticulum | - | ELOVL5 or ELOVL1 or ELOVL6 or ELOVL2 | -
RE3110R (No1) | 0.00010288 prot_Q9NYP7 [extracellular] + pmet_RE3110R [endoplasmic reticulum] -> CO2 [endoplasmic reticulum] + CoA [endoplasmic reticulum] + 3-keto-eicosa-8,11,14,17-all-cis-tetraenoyl-CoA [endoplasmic reticulum] | several | - | ELOVL5 | -
RE3112R (No1) | H+ [endoplasmic reticulum] + NADPH [endoplasmic reticulum] + 3-keto-eicosa-8,11,14,17-all-cis-tetraenoyl-CoA [endoplasmic reticulum] + 3.8052e-06 prot_Q9BW60 [extracellular] -> NADP+ [endoplasmic reticulum] + 3(S)-hydroxy-all-cis-8,11,14,17-eicosatetraenoyl-CoA [endoplasmic reticulum] | several | - | ELOVL1 | -
RE3113R (No1) | 3(S)-hydroxy-all-cis-8,11,14,17-eicosatetraenoyl-CoA [endoplasmic reticulum] + 1.4172e-07 prot_Q9BW60 [extracellular] -> H2O [endoplasmic reticulum] + eicosa-(2E,8Z,11Z,14Z,17Z)-pentaenoyl-CoA [endoplasmic reticulum] | several | - | ELOVL1 | -
RE3106R (No1) | H+ [endoplasmic reticulum] + NADPH [endoplasmic reticulum] + eicosa-(2E,8Z,11Z,14Z,17Z)-pentaenoyl-CoA [endoplasmic reticulum] + 3.8052e-06 prot_Q9BW60 [extracellular] -> (8Z,11Z,14Z,17Z)-eicosatetraenoyl-CoA [endoplasmic reticulum] + NADP+ [endoplasmic reticulum] | several | - | ELOVL1 | -
RE3170R (arm) | (8Z,11Z,14Z,17Z)-eicosatetraenoyl-CoA + H+ + malonyl-CoA -> pmet_RE3170R | endoplasmic reticulum | - | ELOVL5 or ELOVL1 or ELOVL6 or ELOVL2 | -
RE3170R (No1) | 0.00010288 prot_Q9NYP7 [extracellular] + pmet_RE3170R [endoplasmic reticulum] -> CO2 [endoplasmic reticulum] + CoA [endoplasmic reticulum] + 3-oxo-docosa-10,13,16,19-all-cis-tetraenoyl-CoA [endoplasmic reticulum] | several | - | ELOVL5 | -
RE3171R (No1) | H+ [endoplasmic reticulum] + NADPH [endoplasmic reticulum] + 3-oxo-docosa-10,13,16,19-all-cis-tetraenoyl-CoA [endoplasmic reticulum] + 3.8052e-06 prot_Q9BW60 [extracellular] -> NADP+ [endoplasmic reticulum] + 3(S)-hydroxy-docosa-10,13,16,19-all-cis-tetraenoyl-CoA [endoplasmic reticulum] | several | - | ELOVL1 | -
RE3172R (No1) | 3(S)-hydroxy-docosa-10,13,16,19-all-cis-tetraenoyl-CoA [endoplasmic reticulum] + 1.4172e-07 prot_Q9BW60 [extracellular] -> H2O [endoplasmic reticulum] + trans,cis,cis,cis,cis-2,10,13,16,19-docosapentaenoyl-CoA [endoplasmic reticulum] | several | - | ELOVL1 | -
RE3169R (No1) | H+ [endoplasmic reticulum] + NADPH [endoplasmic reticulum] + trans,cis,cis,cis,cis-2,10,13,16,19-docosapentaenoyl-CoA [endoplasmic reticulum] + 3.8052e-06 prot_Q9BW60 [extracellular] -> 10,13,16,19-docosatetraenoyl-CoA [endoplasmic reticulum] + NADP+ [endoplasmic reticulum] | several | - | ELOVL1 | -
RE3174R (arm) | 10,13,16,19-docosatetraenoyl-CoA + H+ + malonyl-CoA -> pmet_RE3174R | endoplasmic reticulum | - | ELOVL5 or ELOVL1 or ELOVL6 or ELOVL2 | -
RE3174R (No1) | 0.00010288 prot_Q9NYP7 [extracellular] + pmet_RE3174R [endoplasmic reticulum] -> CO2 [endoplasmic reticulum] + CoA [endoplasmic reticulum] + 3-oxo-tetracosa-12,15,18,21-all-cis-tetraenoyl-CoA [endoplasmic reticulum] | several | - | ELOVL5 | -
RE3175R (No1) | H+ [endoplasmic reticulum] + NADPH [endoplasmic reticulum] + 3-oxo-tetracosa-12,15,18,21-all-cis-tetraenoyl-CoA [endoplasmic reticulum] + 3.8052e-06 prot_Q9BW60 [extracellular] -> NADP+ [endoplasmic reticulum] + 3(S)-hydroxy-tetracosa-12,15,18,21-all-cis-tetraenoyl-CoA [endoplasmic reticulum] | several | - | ELOVL1 | -
RE3176R (No1) | 3(S)-hydroxy-tetracosa-12,15,18,21-all-cis-tetraenoyl-CoA [endoplasmic reticulum] + 1.4172e-07 prot_Q9BW60 [extracellular] -> H2O [endoplasmic reticulum] + trans,cis,cis,cis,cis-2,12,15,18,21-tetracosapentaenoyl-CoA [endoplasmic reticulum] | several | - | ELOVL1 | -
RE3173R (No1) | H+ [endoplasmic reticulum] + NADPH [endoplasmic reticulum] + trans,cis,cis,cis,cis-2,12,15,18,21-tetracosapentaenoyl-CoA [endoplasmic reticulum] + 3.8052e-06 prot_Q9BW60 [extracellular] -> 12,15,18,21-tetracosatetraenoyl-CoA [endoplasmic reticulum] + NADP+ [endoplasmic reticulum] | several | - | ELOVL1 | -
RE3173R (reversible) (No1) | 12,15,18,21-tetracosatetraenoyl-CoA [endoplasmic reticulum] + NADP+ [endoplasmic reticulum] + 1.4172e-07 prot_Q9BW60 [extracellular] -> H+ [endoplasmic reticulum] + NADPH [endoplasmic reticulum] + trans,cis,cis,cis,cis-2,12,15,18,21-tetracosapentaenoyl-CoA [endoplasmic reticulum] | several | - | ELOVL1 | -
RE3176R (reversible) (No1) | H2O [endoplasmic reticulum] + trans,cis,cis,cis,cis-2,12,15,18,21-tetracosapentaenoyl-CoA [endoplasmic reticulum] + 1.4172e-07 prot_Q9BW60 [extracellular] -> 3(S)-hydroxy-tetracosa-12,15,18,21-all-cis-tetraenoyl-CoA [endoplasmic reticulum] | several | - | ELOVL1 | -
RE3175R (reversible) (No1) | NADP+ [endoplasmic reticulum] + 3(S)-hydroxy-tetracosa-12,15,18,21-all-cis-tetraenoyl-CoA [endoplasmic reticulum] + 1.4172e-07 prot_Q9BW60 [extracellular] -> H+ [endoplasmic reticulum] + NADPH [endoplasmic reticulum] + 3-oxo-tetracosa-12,15,18,21-all-cis-tetraenoyl-CoA [endoplasmic reticulum] | several | - | ELOVL1 | -
RE3174R (No2) | 0.00010288 prot_Q9BW60 [extracellular] + pmet_RE3174R [endoplasmic reticulum] -> CO2 [endoplasmic reticulum] + CoA [endoplasmic reticulum] + 3-oxo-tetracosa-12,15,18,21-all-cis-tetraenoyl-CoA [endoplasmic reticulum] | several | - | ELOVL1 | -
RE3174R (No3) | 0.00010288 prot_Q9H5J4 [extracellular] + pmet_RE3174R [endoplasmic reticulum] -> CO2 [endoplasmic reticulum] + CoA [endoplasmic reticulum] + 3-oxo-tetracosa-12,15,18,21-all-cis-tetraenoyl-CoA [endoplasmic reticulum] | several | - | ELOVL6 | -
RE3174R (No4) | 0.00010288 prot_Q9NXB9 [extracellular] + pmet_RE3174R [endoplasmic reticulum] -> CO2 [endoplasmic reticulum] + CoA [endoplasmic reticulum] + 3-oxo-tetracosa-12,15,18,21-all-cis-tetraenoyl-CoA [endoplasmic reticulum] | several | - | ELOVL2 | -
RE3169R (reversible) (No1) | 10,13,16,19-docosatetraenoyl-CoA [endoplasmic reticulum] + NADP+ [endoplasmic reticulum] + 1.4172e-07 prot_Q9BW60 [extracellular] -> H+ [endoplasmic reticulum] + NADPH [endoplasmic reticulum] + trans,cis,cis,cis,cis-2,10,13,16,19-docosapentaenoyl-CoA [endoplasmic reticulum] | several | - | ELOVL1 | -
RE3172R (reversible) (No1) | H2O [endoplasmic reticulum] + trans,cis,cis,cis,cis-2,10,13,16,19-docosapentaenoyl-CoA [endoplasmic reticulum] + 1.4172e-07 prot_Q9BW60 [extracellular] -> 3(S)-hydroxy-docosa-10,13,16,19-all-cis-tetraenoyl-CoA [endoplasmic reticulum] | several | - | ELOVL1 | -
RE3171R (reversible) (No1) | NADP+ [endoplasmic reticulum] + 3(S)-hydroxy-docosa-10,13,16,19-all-cis-tetraenoyl-CoA [endoplasmic reticulum] + 1.4172e-07 prot_Q9BW60 [extracellular] -> H+ [endoplasmic reticulum] + NADPH [endoplasmic reticulum] + 3-oxo-docosa-10,13,16,19-all-cis-tetraenoyl-CoA [endoplasmic reticulum] | several | - | ELOVL1 | -
RE3170R (No2) | 0.00010288 prot_Q9BW60 [extracellular] + pmet_RE3170R [endoplasmic reticulum] -> CO2 [endoplasmic reticulum] + CoA [endoplasmic reticulum] + 3-oxo-docosa-10,13,16,19-all-cis-tetraenoyl-CoA [endoplasmic reticulum] | several | - | ELOVL1 | -
RE3170R (No3) | 0.00010288 prot_Q9H5J4 [extracellular] + pmet_RE3170R [endoplasmic reticulum] -> CO2 [endoplasmic reticulum] + CoA [endoplasmic reticulum] + 3-oxo-docosa-10,13,16,19-all-cis-tetraenoyl-CoA [endoplasmic reticulum] | several | - | ELOVL6 | -
RE3170R (No4) | 0.00010288 prot_Q9NXB9 [extracellular] + pmet_RE3170R [endoplasmic reticulum] -> CO2 [endoplasmic reticulum] + CoA [endoplasmic reticulum] + 3-oxo-docosa-10,13,16,19-all-cis-tetraenoyl-CoA [endoplasmic reticulum] | several | - | ELOVL2 | -
RE3106R (reversible) (No1) | (8Z,11Z,14Z,17Z)-eicosatetraenoyl-CoA [endoplasmic reticulum] + NADP+ [endoplasmic reticulum] + 1.4172e-07 prot_Q9BW60 [extracellular] -> H+ [endoplasmic reticulum] + NADPH [endoplasmic reticulum] + eicosa-(2E,8Z,11Z,14Z,17Z)-pentaenoyl-CoA [endoplasmic reticulum] | several | - | ELOVL1 | -
RE3113R (reversible) (No1) | H2O [endoplasmic reticulum] + eicosa-(2E,8Z,11Z,14Z,17Z)-pentaenoyl-CoA [endoplasmic reticulum] + 1.4172e-07 prot_Q9BW60 [extracellular] -> 3(S)-hydroxy-all-cis-8,11,14,17-eicosatetraenoyl-CoA [endoplasmic reticulum] | several | - | ELOVL1 | -
RE3112R (reversible) (No1) | NADP+ [endoplasmic reticulum] + 3(S)-hydroxy-all-cis-8,11,14,17-eicosatetraenoyl-CoA [endoplasmic reticulum] + 1.4172e-07 prot_Q9BW60 [extracellular] -> H+ [endoplasmic reticulum] + NADPH [endoplasmic reticulum] + 3-keto-eicosa-8,11,14,17-all-cis-tetraenoyl-CoA [endoplasmic reticulum] | several | - | ELOVL1 | -
RE3110R (No2) | 0.00010288 prot_Q9BW60 [extracellular] + pmet_RE3110R [endoplasmic reticulum] -> CO2 [endoplasmic reticulum] + CoA [endoplasmic reticulum] + 3-keto-eicosa-8,11,14,17-all-cis-tetraenoyl-CoA [endoplasmic reticulum] | several | - | ELOVL1 | -
RE3110R (No3) | 0.00010288 prot_Q9H5J4 [extracellular] + pmet_RE3110R [endoplasmic reticulum] -> CO2 [endoplasmic reticulum] + CoA [endoplasmic reticulum] + 3-keto-eicosa-8,11,14,17-all-cis-tetraenoyl-CoA [endoplasmic reticulum] | several | - | ELOVL6 | -
RE3110R (No4) | 0.00010288 prot_Q9NXB9 [extracellular] + pmet_RE3110R [endoplasmic reticulum] -> CO2 [endoplasmic reticulum] + CoA [endoplasmic reticulum] + 3-keto-eicosa-8,11,14,17-all-cis-tetraenoyl-CoA [endoplasmic reticulum] | several | - | ELOVL2 | -
RE3120R (arm) | (5Z,8Z,11Z,14Z,17Z)-eicosapentaenoyl-CoA + H+ + malonyl-CoA -> pmet_RE3120R | endoplasmic reticulum | - | ELOVL5 or ELOVL1 or ELOVL6 or ELOVL2 | -
RE3120R (No1) | 0.00010288 prot_Q9NYP7 [extracellular] + pmet_RE3120R [endoplasmic reticulum] -> CO2 [endoplasmic reticulum] + CoA [endoplasmic reticulum] + 3-oxo-docosa-7,10,13,16,19-all-cis-pentaenoyl-CoA [endoplasmic reticulum] | several | - | ELOVL5 | -
RE3121R (No1) | H+ [endoplasmic reticulum] + NADPH [endoplasmic reticulum] + 3-oxo-docosa-7,10,13,16,19-all-cis-pentaenoyl-CoA [endoplasmic reticulum] + 3.8052e-06 prot_Q9BW60 [extracellular] -> NADP+ [endoplasmic reticulum] + 3(S)-hydroxy-docosa-7,10,13,16,19-all-cis-pentaenoyl-CoA [endoplasmic reticulum] | several | - | ELOVL1 | -
RE3122R (No1) | 3(S)-hydroxy-docosa-7,10,13,16,19-all-cis-pentaenoyl-CoA [endoplasmic reticulum] + 1.4172e-07 prot_Q9BW60 [extracellular] -> H2O [endoplasmic reticulum] + 2-trans-7,10,13,16,19-all-cis-docosahexaenoyl-CoA [endoplasmic reticulum] | several | - | ELOVL1 | -
RE3119R (No1) | H+ [endoplasmic reticulum] + NADPH [endoplasmic reticulum] + 2-trans-7,10,13,16,19-all-cis-docosahexaenoyl-CoA [endoplasmic reticulum] + 3.8052e-06 prot_Q9BW60 [extracellular] -> (7Z,10Z,13Z,16Z,19Z)-docosapentaenoyl-CoA [endoplasmic reticulum] + NADP+ [endoplasmic reticulum] | several | - | ELOVL1 | -
RE3119R (reversible) (No1) | (7Z,10Z,13Z,16Z,19Z)-docosapentaenoyl-CoA [endoplasmic reticulum] + NADP+ [endoplasmic reticulum] + 1.4172e-07 prot_Q9BW60 [extracellular] -> H+ [endoplasmic reticulum] + NADPH [endoplasmic reticulum] + 2-trans-7,10,13,16,19-all-cis-docosahexaenoyl-CoA [endoplasmic reticulum] | several | - | ELOVL1 | -
RE3122R (reversible) (No1) | H2O [endoplasmic reticulum] + 2-trans-7,10,13,16,19-all-cis-docosahexaenoyl-CoA [endoplasmic reticulum] + 1.4172e-07 prot_Q9BW60 [extracellular] -> 3(S)-hydroxy-docosa-7,10,13,16,19-all-cis-pentaenoyl-CoA [endoplasmic reticulum] | several | - | ELOVL1 | -
RE3121R (reversible) (No1) | NADP+ [endoplasmic reticulum] + 3(S)-hydroxy-docosa-7,10,13,16,19-all-cis-pentaenoyl-CoA [endoplasmic reticulum] + 1.4172e-07 prot_Q9BW60 [extracellular] -> H+ [endoplasmic reticulum] + NADPH [endoplasmic reticulum] + 3-oxo-docosa-7,10,13,16,19-all-cis-pentaenoyl-CoA [endoplasmic reticulum] | several | - | ELOVL1 | -
RE3120R (No2) | 0.00010288 prot_Q9BW60 [extracellular] + pmet_RE3120R [endoplasmic reticulum] -> CO2 [endoplasmic reticulum] + CoA [endoplasmic reticulum] + 3-oxo-docosa-7,10,13,16,19-all-cis-pentaenoyl-CoA [endoplasmic reticulum] | several | - | ELOVL1 | -
RE3120R (No3) | 0.00010288 prot_Q9H5J4 [extracellular] + pmet_RE3120R [endoplasmic reticulum] -> CO2 [endoplasmic reticulum] + CoA [endoplasmic reticulum] + 3-oxo-docosa-7,10,13,16,19-all-cis-pentaenoyl-CoA [endoplasmic reticulum] | several | - | ELOVL6 | -
RE3120R (No4) | 0.00010288 prot_Q9NXB9 [extracellular] + pmet_RE3120R [endoplasmic reticulum] -> CO2 [endoplasmic reticulum] + CoA [endoplasmic reticulum] + 3-oxo-docosa-7,10,13,16,19-all-cis-pentaenoyl-CoA [endoplasmic reticulum] | several | - | ELOVL2 | -
RE3161R (arm) | H+ + linoleoyl-CoA + malonyl-CoA -> pmet_RE3161R | endoplasmic reticulum | - | ELOVL5 or ELOVL1 or ELOVL6 or ELOVL2 | -
RE3161R (No1) | 0.00010288 prot_Q9NYP7 [extracellular] + pmet_RE3161R [endoplasmic reticulum] -> CO2 [endoplasmic reticulum] + CoA [endoplasmic reticulum] + 3-oxoeicosa-cis,cis-11,14-dienoyl-CoA [endoplasmic reticulum] | several | - | ELOVL5 | -
RE3162R (No1) | H+ [endoplasmic reticulum] + NADPH [endoplasmic reticulum] + 3-oxoeicosa-cis,cis-11,14-dienoyl-CoA [endoplasmic reticulum] + 3.8052e-06 prot_Q9BW60 [extracellular] -> NADP+ [endoplasmic reticulum] + (3S)-hydroxy-eicosa-cis,cis-11,14-dienoyl-CoA [endoplasmic reticulum] | several | - | ELOVL1 | -
RE3163R (No1) | (3S)-hydroxy-eicosa-cis,cis-11,14-dienoyl-CoA [endoplasmic reticulum] + 1.4172e-07 prot_Q9BW60 [extracellular] -> H2O [endoplasmic reticulum] + trans,cis,cis-2,11,14-eicosatrienoyl-CoA [endoplasmic reticulum] | several | - | ELOVL1 | -
RE3164R (No1) | H+ [endoplasmic reticulum] + NADPH [endoplasmic reticulum] + trans,cis,cis-2,11,14-eicosatrienoyl-CoA [endoplasmic reticulum] + 3.8052e-06 prot_Q9BW60 [extracellular] -> (11Z,14Z)-eicosadienoyl-CoA [endoplasmic reticulum] + NADP+ [endoplasmic reticulum] | several | - | ELOVL1 | -
RE3164R (reversible) (No1) | (11Z,14Z)-eicosadienoyl-CoA [endoplasmic reticulum] + NADP+ [endoplasmic reticulum] + 1.4172e-07 prot_Q9BW60 [extracellular] -> H+ [endoplasmic reticulum] + NADPH [endoplasmic reticulum] + trans,cis,cis-2,11,14-eicosatrienoyl-CoA [endoplasmic reticulum] | several | - | ELOVL1 | -
RE3163R (reversible) (No1) | H2O [endoplasmic reticulum] + trans,cis,cis-2,11,14-eicosatrienoyl-CoA [endoplasmic reticulum] + 1.4172e-07 prot_Q9BW60 [extracellular] -> (3S)-hydroxy-eicosa-cis,cis-11,14-dienoyl-CoA [endoplasmic reticulum] | several | - | ELOVL1 | -
RE3162R (reversible) (No1) | NADP+ [endoplasmic reticulum] + (3S)-hydroxy-eicosa-cis,cis-11,14-dienoyl-CoA [endoplasmic reticulum] + 1.4172e-07 prot_Q9BW60 [extracellular] -> H+ [endoplasmic reticulum] + NADPH [endoplasmic reticulum] + 3-oxoeicosa-cis,cis-11,14-dienoyl-CoA [endoplasmic reticulum] | several | - | ELOVL1 | -
RE3161R (No2) | 0.00010288 prot_Q9BW60 [extracellular] + pmet_RE3161R [endoplasmic reticulum] -> CO2 [endoplasmic reticulum] + CoA [endoplasmic reticulum] + 3-oxoeicosa-cis,cis-11,14-dienoyl-CoA [endoplasmic reticulum] | several | - | ELOVL1 | -
RE3161R (No3) | 0.00010288 prot_Q9H5J4 [extracellular] + pmet_RE3161R [endoplasmic reticulum] -> CO2 [endoplasmic reticulum] + CoA [endoplasmic reticulum] + 3-oxoeicosa-cis,cis-11,14-dienoyl-CoA [endoplasmic reticulum] | several | - | ELOVL6 | -
RE3161R (No4) | 0.00010288 prot_Q9NXB9 [extracellular] + pmet_RE3161R [endoplasmic reticulum] -> CO2 [endoplasmic reticulum] + CoA [endoplasmic reticulum] + 3-oxoeicosa-cis,cis-11,14-dienoyl-CoA [endoplasmic reticulum] | several | - | ELOVL2 | -
RE3165R (arm) | dihomo-gamma-linolenoyl-CoA + H+ + malonyl-CoA -> pmet_RE3165R | endoplasmic reticulum | - | ELOVL5 or ELOVL1 or ELOVL6 or ELOVL2 | -
RE3165R (No1) | 0.00010288 prot_Q9NYP7 [extracellular] + pmet_RE3165R [endoplasmic reticulum] -> CO2 [endoplasmic reticulum] + CoA [endoplasmic reticulum] + 3-oxo-docosa-cis,cis,cis-10,13,16-trienoyl-CoA [endoplasmic reticulum] | several | - | ELOVL5 | -
RE3166R (No1) | H+ [endoplasmic reticulum] + NADPH [endoplasmic reticulum] + 3-oxo-docosa-cis,cis,cis-10,13,16-trienoyl-CoA [endoplasmic reticulum] + 3.8052e-06 prot_Q9BW60 [extracellular] -> NADP+ [endoplasmic reticulum] + 3(S)-hydroxy-10,13,16-all-cis-docosatrienoyl-CoA [endoplasmic reticulum] | several | - | ELOVL1 | -
RE3167R (No1) | 3(S)-hydroxy-10,13,16-all-cis-docosatrienoyl-CoA [endoplasmic reticulum] + 1.4172e-07 prot_Q9BW60 [extracellular] -> H2O [endoplasmic reticulum] + trans,cis,cis,cis-2,10,13,16-docosatetraenoyl-CoA [endoplasmic reticulum] | several | - | ELOVL1 | -
RE3168R (No1) | H+ [endoplasmic reticulum] + NADPH [endoplasmic reticulum] + trans,cis,cis,cis-2,10,13,16-docosatetraenoyl-CoA [endoplasmic reticulum] + 3.8052e-06 prot_Q9BW60 [extracellular] -> 10,13,16-docosatrienoyl-CoA [endoplasmic reticulum] + NADP+ [endoplasmic reticulum] | several | - | ELOVL1 | -
RE3168R (reversible) (No1) | 10,13,16-docosatrienoyl-CoA [endoplasmic reticulum] + NADP+ [endoplasmic reticulum] + 1.4172e-07 prot_Q9BW60 [extracellular] -> H+ [endoplasmic reticulum] + NADPH [endoplasmic reticulum] + trans,cis,cis,cis-2,10,13,16-docosatetraenoyl-CoA [endoplasmic reticulum] | several | - | ELOVL1 | -
RE3167R (reversible) (No1) | H2O [endoplasmic reticulum] + trans,cis,cis,cis-2,10,13,16-docosatetraenoyl-CoA [endoplasmic reticulum] + 1.4172e-07 prot_Q9BW60 [extracellular] -> 3(S)-hydroxy-10,13,16-all-cis-docosatrienoyl-CoA [endoplasmic reticulum] | several | - | ELOVL1 | -
RE3166R (reversible) (No1) | NADP+ [endoplasmic reticulum] + 3(S)-hydroxy-10,13,16-all-cis-docosatrienoyl-CoA [endoplasmic reticulum] + 1.4172e-07 prot_Q9BW60 [extracellular] -> H+ [endoplasmic reticulum] + NADPH [endoplasmic reticulum] + 3-oxo-docosa-cis,cis,cis-10,13,16-trienoyl-CoA [endoplasmic reticulum] | several | - | ELOVL1 | -
RE3165R (No2) | 0.00010288 prot_Q9BW60 [extracellular] + pmet_RE3165R [endoplasmic reticulum] -> CO2 [endoplasmic reticulum] + CoA [endoplasmic reticulum] + 3-oxo-docosa-cis,cis,cis-10,13,16-trienoyl-CoA [endoplasmic reticulum] | several | - | ELOVL1 | -
RE3165R (No3) | 0.00010288 prot_Q9H5J4 [extracellular] + pmet_RE3165R [endoplasmic reticulum] -> CO2 [endoplasmic reticulum] + CoA [endoplasmic reticulum] + 3-oxo-docosa-cis,cis,cis-10,13,16-trienoyl-CoA [endoplasmic reticulum] | several | - | ELOVL6 | -
RE3165R (No4) | 0.00010288 prot_Q9NXB9 [extracellular] + pmet_RE3165R [endoplasmic reticulum] -> CO2 [endoplasmic reticulum] + CoA [endoplasmic reticulum] + 3-oxo-docosa-cis,cis,cis-10,13,16-trienoyl-CoA [endoplasmic reticulum] | several | - | ELOVL2 | -
Absorption Or Uptake of 13-Docosenoic Acid into Cells (arm) | ATP [cytosol] + cis-erucic acid [extracellular] + CoA [cytosol] -> pmet_DOCO13EFATP [cytosol] | several | - | SLC27A1 or SLC27A4 | -
Absorption Or Uptake of 13-Docosenoic Acid into Cells (No1) | 4.6296e-05 prot_Q6PCB7 [extracellular] + pmet_DOCO13EFATP [cytosol] -> AMP [cytosol] + PPi [cytosol] + 13-Docosenoyl Coenzyme A [cytosol] | several | - | SLC27A1 | -
Absorption Or Uptake of 13-Docosenoic Acid into Cells (No2) | 4.6296e-05 prot_Q6P1M0 [extracellular] + pmet_DOCO13EFATP [cytosol] -> AMP [cytosol] + PPi [cytosol] + 13-Docosenoyl Coenzyme A [cytosol] | several | - | SLC27A4 | -
Fatty Acid Beta Oxidation (C10:1->C8:0), Peroxisomal (No1) | (2E)-decenoyl-CoA [peroxisome] + CoA [peroxisome] + H2O [peroxisome] + NAD+ [peroxisome] + 1.5288e-07 prot_Q08426 [extracellular] + 1.5288e-07 prot_P09110 [extracellular] + 1.5288e-07 prot_P51659 [extracellular] -> acetyl-CoA [peroxisome] + H+ [peroxisome] + NADH [peroxisome] + octanoyl-CoA [peroxisome] | several | - | ACAA1 and EHHADH and HSD17B4 | -
Fatty Acid Beta Xoidation (C12:1->C10), Peroxisomal (No1) | (2E)-dodecenoyl-CoA [peroxisome] + CoA [peroxisome] + H2O [peroxisome] + NAD+ [peroxisome] + 1.5288e-07 prot_Q08426 [extracellular] + 1.5288e-07 prot_P09110 [extracellular] + 1.5288e-07 prot_P51659 [extracellular] -> acetyl-CoA [peroxisome] + decanoyl-CoA [peroxisome] + H+ [peroxisome] + NADH [peroxisome] | several | - | ACAA1 and EHHADH and HSD17B4 | -
Fatty Acid Beta Oxidation (C15Br->C13Br), Peroxisomal (No1) | CoA [peroxisome] + H2O [peroxisome] + NAD+ [peroxisome] + O2 [peroxisome] + Pristanoyl Coenzyme A [peroxisome] + 1.5288e-07 prot_O15254 [extracellular] + 1.5288e-07 prot_Q08426 [extracellular] + 1.5288e-07 prot_P09110 [extracellular] + 1.5288e-07 prot_P51659 [extracellular] -> 4,8,12-trimethyltridecanoyl-CoA [peroxisome] + H+ [peroxisome] + H2O2 [peroxisome] + NADH [peroxisome] + propanoyl-CoA [peroxisome] | several | - | ACAA1 and ACOX3 and EHHADH and HSD17B4 | -
Fatty Acid Beta Oxidation (C13Br->C11Br), Peroxisomal (No1) | 4,8,12-trimethyltridecanoyl-CoA [peroxisome] + CoA [peroxisome] + H2O [peroxisome] + NAD+ [peroxisome] + O2 [peroxisome] + 1.5288e-07 prot_O15254 [extracellular] + 1.5288e-07 prot_Q08426 [extracellular] + 1.5288e-07 prot_P09110 [extracellular] + 1.5288e-07 prot_P51659 [extracellular] -> acetyl-CoA [peroxisome] + H+ [peroxisome] + H2O2 [peroxisome] + NADH [peroxisome] + 2,6,10-Trimethyl Undecanoyl Coenzyme A [peroxisome] | several | - | ACAA1 and ACOX3 and EHHADH and HSD17B4 | -
Fatty Acid Beta Oxidation (C11Br->C9Br), Peroxisomal (No1) | CoA [peroxisome] + H2O [peroxisome] + NAD+ [peroxisome] + O2 [peroxisome] + 2,6,10-Trimethyl Undecanoyl Coenzyme A [peroxisome] + 1.5288e-07 prot_O15254 [extracellular] + 1.5288e-07 prot_Q08426 [extracellular] + 1.5288e-07 prot_P09110 [extracellular] + 1.5288e-07 prot_P51659 [extracellular] -> H+ [peroxisome] + H2O2 [peroxisome] + NADH [peroxisome] + propanoyl-CoA [peroxisome] + 4,8-Dimethylnonanoyl Coenzyme A [peroxisome] | several | - | ACAA1 and ACOX3 and EHHADH and HSD17B4 | -
Fatty Acid Alpha Oxidation (2-Hydroxyphytanoyl Coenzyme A) (NADP), Peroxisomal (No1) | 2-hydroxyphytanoyl-CoA [peroxisome] + H2O [peroxisome] + NADP+ [peroxisome] + 7.4873e-05 prot_P51648 [extracellular] + 7.4873e-05 prot_Q9UJ83 [extracellular] -> formyl-CoA [peroxisome] + 2 H+ [peroxisome] + NADPH [peroxisome] + pristanic acid [peroxisome] | several | - | ALDH3A2 and HACL1 | -
RE3072X (reversible) (No1) | 2(S)-pristanal [peroxisome] + formyl-CoA [peroxisome] + 2.0576e-06 prot_Q9UJ83 [extracellular] -> 3(S)-2-Hydroxyphytanoyl Coenzyme A [peroxisome] | several | - | HACL1 | -
RE3072X (No1) | 3(S)-2-Hydroxyphytanoyl Coenzyme A [peroxisome] + 2.0576e-06 prot_Q9UJ83 [extracellular] -> 2(S)-pristanal [peroxisome] + formyl-CoA [peroxisome] | several | - | HACL1 | -
Fatty Acid Alpha Oxidation (2-Hydroxyphytanoyl Coenzyme A) (NAD), Peroxisomal (No1) | 2-hydroxyphytanoyl-CoA [peroxisome] + H2O [peroxisome] + NAD+ [peroxisome] + 7.9365e-05 prot_P51648 [extracellular] + 7.9365e-05 prot_Q9UJ83 [extracellular] -> formyl-CoA [peroxisome] + 2 H+ [peroxisome] + NADH [peroxisome] + pristanic acid [peroxisome] | several | - | ALDH3A2 and HACL1 | -
Fatty Acid Beta Oxidation (C17->C15), Mitochondrial (No1) | CoA [mitochondria] + FAD [mitochondria] + H2O [mitochondria] + heptadecanoyl-CoA [mitochondria] + NAD+ [mitochondria] + 6.825e-06 prot_P49748 [extracellular] + 6.825e-06 prot_P40939 [extracellular] + 6.825e-06 prot_P55084 [extracellular] -> acetyl-CoA [mitochondria] + FADH2 [mitochondria] + H+ [mitochondria] + NADH [mitochondria] + pentadecanoyl-CoA [mitochondria] | several | - | ACADVL and HADHA and HADHB | -
Beta Oxidation of Long Chain Fatty Acid (Odd Chain) (arm) | 6 CoA + 6 FAD + 6 H2O + 6 NAD+ + pentadecanoyl-CoA -> pmet_FAOXC150m | mitochondria | - | ACADM or ACADS | -
Beta Oxidation of Long Chain Fatty Acid (Odd Chain) (No1) | 1.4468e-05 prot_P11310 [extracellular] + pmet_FAOXC150m [mitochondria] -> 6 acetyl-CoA [mitochondria] + 6 FADH2 [mitochondria] + 6 H+ [mitochondria] + 6 NADH [mitochondria] + propanoyl-CoA [mitochondria] | several | - | ACADM | -
Beta Oxidation of Long Chain Fatty Acid (Odd Chain) (No2) | 6.825e-06 prot_P16219 [extracellular] + pmet_FAOXC150m [mitochondria] -> 6 acetyl-CoA [mitochondria] + 6 FADH2 [mitochondria] + 6 H+ [mitochondria] + 6 NADH [mitochondria] + propanoyl-CoA [mitochondria] | several | - | ACADS | -
Fatty Acid Beta Oxidation (C15->C13), Mitochondrial (No1) | CoA [mitochondria] + FAD [mitochondria] + H2O [mitochondria] + NAD+ [mitochondria] + pentadecanoyl-CoA [mitochondria] + 6.825e-06 prot_P49748 [extracellular] + 6.825e-06 prot_P40939 [extracellular] + 6.825e-06 prot_P55084 [extracellular] -> acetyl-CoA [mitochondria] + FADH2 [mitochondria] + H+ [mitochondria] + NADH [mitochondria] + Tridecanoyl Coenzyme A [mitochondria] | several | - | ACADVL and HADHA and HADHB | -
Fatty Acid Beta Oxidation (C13->C11), Mitochondrial (No1) | CoA [mitochondria] + FAD [mitochondria] + H2O [mitochondria] + NAD+ [mitochondria] + Tridecanoyl Coenzyme A [mitochondria] + 6.825e-06 prot_P49748 [extracellular] + 6.825e-06 prot_P40939 [extracellular] + 6.825e-06 prot_P55084 [extracellular] -> acetyl-CoA [mitochondria] + FADH2 [mitochondria] + H+ [mitochondria] + NADH [mitochondria] + Undecanoyl Coenzyme A [mitochondria] | several | - | ACADVL and HADHA and HADHB | -
Fatty Acid Beta Oxidation (C11->C9), Mitochondrial (No1) | CoA [mitochondria] + FAD [mitochondria] + H2O [mitochondria] + NAD+ [mitochondria] + Undecanoyl Coenzyme A [mitochondria] + 1.5288e-07 prot_P11310 [extracellular] + 1.5288e-07 prot_P30084 [extracellular] + 1.5288e-07 prot_Q16836 [extracellular] + 1.5288e-07 prot_P42765 [extracellular] -> acetyl-CoA [mitochondria] + FADH2 [mitochondria] + H+ [mitochondria] + NADH [mitochondria] + Nonanoyl Coenzyme A [mitochondria] | several | - | ACADM and ECHS1 and HADH and ACAA2 | -

Subsystem: Fatty acid oxidation